Pathway: 2-Oxocarboxylic acid metabolism - Solidesulfovibrio sp. DCME
KEGG pathway soli01210
Organism: Solidesulfovibrio sp. DCME (Prokaryotes > Bacteria > Thermodesulfobacteriota > Solidesulfovibrio)
Projected from a reference pathway through KEGG orthologs, so not all of it need apply to this organism.
Only part of this genome's gene assignments is listed here.
Class: Pathway map

2-Oxocarboxylic acids, also called 2-oxo acids and alpha-keto acids, are the most elementary set of metabolites that includes pyruvate (2-oxopropanoate), 2-oxobutanoate, oxaloacetate (2-oxosuccinate) and 2-oxoglutarate. This diagram illustrates the architecture of chain extension and modification reaction modules for 2-oxocarboxylic acids. The chain extension module RM001 is a tricarboxylic pathway where acetyl-CoA derived carbon is used to extend the chain length by one. The chain modification modules RM002 (including RM032) and RM033, together with a reductive amination step (RC00006 or RC00036), generate basic and branched-chain amino acids, respectively. The modification module RM030 is used in the biosynthesis of glucosinolates, a class of plant secondary metabolites, for conversion to oxime followed by addition of thio-glucose moiety. Furthermore, the chain extension from 2-oxoadipate to 2-oxosuberate is followed by coenzyme B biosynthesis in methonogenic archaea.

## Valine/isoleucine biosynthesis, pyruvate => valine / 2-oxobutanoate => isoleucine (module M00019, complete in this genome)
(1) Pyruvate => (S)-2-Acetolactate. (S)-2-Acetolactate + CO2 <=> 2 Pyruvate (R00226, EC 2.2.1.6). Catalysed by acetolactate synthase I/III small subunit: ilvN (ACP59X_12505).
(2) (S)-2-Acetolactate <=> 3-Hydroxy-3-methyl-2-oxobutanoic acid (R05071, EC 1.1.1.86). Catalysed by ketol-acid reductoisomerase: ilvC (ACP59X_12500).
(3) 3-Hydroxy-3-methyl-2-oxobutanoic acid => (R)-2,3-Dihydroxy-3-methylbutanoate. (R)-2,3-Dihydroxy-3-methylbutanoate + NADP+ <=> 3-Hydroxy-3-methyl-2-oxobutanoic acid + NADPH + H+ (R04440, EC 1.1.1.86). Catalysed by ketol-acid reductoisomerase: ilvC.
* Alternative to steps 2-3: (S)-2-Acetolactate => (R)-2,3-Dihydroxy-3-methylbutanoate. (R)-2,3-Dihydroxy-3-methylbutanoate + NADP+ <=> (S)-2-Acetolactate + NADPH + H+ (R04439, EC 1.1.1.86). Catalysed by ketol-acid reductoisomerase: ilvC.
(4) (R)-2,3-Dihydroxy-3-methylbutanoate => 3-Methyl-2-oxobutanoic acid. (R)-2,3-Dihydroxy-3-methylbutanoate <=> 3-Methyl-2-oxobutanoic acid + H2O (R04441, EC 4.2.1.9). Catalysed by dihydroxy-acid dehydratase: ilvD (ACP59X_00125).
(5) 3-Methyl-2-oxobutanoic acid <=> L-Valine. L-Valine + 2-Oxoglutarate <=> 3-Methyl-2-oxobutanoic acid + L-Glutamate (R01214, EC 2.6.1.42). Catalysed by branched-chain amino acid aminotransferase: ACP59X_11540.
(6) New starting compound: 2-Oxobutanoate => (S)-2-Aceto-2-hydroxybutanoate. Pyruvate + 2-Oxobutanoate <=> (S)-2-Aceto-2-hydroxybutanoate + CO2 (R08648, EC 2.2.1.6). Catalysed by acetolactate synthase I/III small subunit: ilvN.
(7) (S)-2-Aceto-2-hydroxybutanoate <=> (R)-3-Hydroxy-3-methyl-2-oxopentanoate (R05069, EC 1.1.1.86). Catalysed by ketol-acid reductoisomerase: ilvC.
(8) (R)-3-Hydroxy-3-methyl-2-oxopentanoate => (R)-2,3-Dihydroxy-3-methylpentanoate. (R)-2,3-Dihydroxy-3-methylpentanoate + NADP+ <=> (R)-3-Hydroxy-3-methyl-2-oxopentanoate + NADPH + H+ (R05068, EC 1.1.1.86). Catalysed by ketol-acid reductoisomerase: ilvC.
(9) (R)-2,3-Dihydroxy-3-methylpentanoate => (S)-3-Methyl-2-oxopentanoic acid. (R)-2,3-Dihydroxy-3-methylpentanoate <=> (S)-3-Methyl-2-oxopentanoic acid + H2O (R05070, EC 4.2.1.9). Catalysed by dihydroxy-acid dehydratase: ilvD.
(10) (S)-3-Methyl-2-oxopentanoic acid <=> L-Isoleucine. L-Isoleucine + 2-Oxoglutarate <=> (S)-3-Methyl-2-oxopentanoic acid + L-Glutamate (R02199, EC 2.6.1.42). Catalysed by branched-chain amino acid aminotransferase: ACP59X_11540.

## Citrate cycle, first carbon oxidation, oxaloacetate => 2-oxoglutarate (module M00010, complete in this genome)
(1) Oxaloacetate + Acetyl-CoA => Citrate. Reaction R00351.
(2) Citrate => Isocitrate. Reaction R01325 then R01900 or R01324.
(3) Isocitrate => 2-Oxoglutarate. Isocitrate + NADP+ <=> Oxalosuccinate + NADPH + H+ (R01899, EC 1.1.1.42). Catalysed by isocitrate dehydrogenase: icd (ACP59X_08340). Then: Oxalosuccinate <=> 2-Oxoglutarate + CO2 (R00268, EC 1.1.1.42). Catalysed by isocitrate dehydrogenase: icd. Alternatively: Isocitrate + NADP+ <=> 2-Oxoglutarate + CO2 + NADPH + H+ (R00267, EC 1.1.1.42). Catalysed by isocitrate dehydrogenase: icd.

## Leucine biosynthesis, 2-oxoisovalerate => 2-oxoisocaproate (module M00432, complete in this genome)
(1) 3-Methyl-2-oxobutanoic acid + Acetyl-CoA => alpha-Isopropylmalate. Reaction R01213.
(2) alpha-Isopropylmalate => (2R,3S)-3-Isopropylmalate. alpha-Isopropylmalate <=> 2-Isopropylmaleate + H2O (R03968, EC 4.2.1.33). Catalysed by 3-isopropylmalate/(R)-2-methylmalate dehydratase large subunit: leuC (ACP59X_06905). Then: (2R,3S)-3-Isopropylmalate <=> 2-Isopropylmaleate + H2O (R04001, EC 4.2.1.33). Catalysed by 3-isopropylmalate/(R)-2-methylmalate dehydratase large subunit: leuC.
(3) (2R,3S)-3-Isopropylmalate => 4-Methyl-2-oxopentanoate. (2R,3S)-3-Isopropylmalate + NAD+ <=> (2S)-2-Isopropyl-3-oxosuccinate + NADH + H+ (R04426, EC 1.1.1.85). Catalysed by 3-isopropylmalate dehydrogenase: leuB (ACP59X_06915). Then: 4-Methyl-2-oxopentanoate + CO2 <=> (2S)-2-Isopropyl-3-oxosuccinate (R01652). Non-enzymatic.

## Pyruvate oxidation, pyruvate => acetyl-CoA (module M00307, complete in this genome)
(1) Pyruvate + Thiamin diphosphate => 2-(alpha-Hydroxyethyl)thiamine diphosphate. Pyruvate + Thiamin diphosphate <=> 2-(alpha-Hydroxyethyl)thiamine diphosphate + CO2 (R00014, EC 2.2.1.6). Catalysed by acetolactate synthase I/III small subunit: ilvN.
(2) 2-(alpha-Hydroxyethyl)thiamine diphosphate + Enzyme N6-(lipoyl)lysine => [Dihydrolipoyllysine-residue acetyltransferase] S-acetyldihydrolipoyllysine + Thiamin diphosphate. Reaction R03270.
(3) [Dihydrolipoyllysine-residue acetyltransferase] S-acetyldihydrolipoyllysine => Acetyl-CoA + Enzyme N6-(dihydrolipoyl)lysine. Reaction R02569.
* Alternative to steps 1-3: Pyruvate => Acetyl-CoA. Pyruvate + CoA + NAD+ <=> Acetyl-CoA + CO2 + NADH + H+ (R00209, EC 1.2.1.104). Catalysed by dihydrolipoyl dehydrogenase: lpdA (ACP59X_16365). Alternatively: 2 Reduced ferredoxin + Acetyl-CoA + CO2 + 2 H+ <=> 2 Oxidized ferredoxin + Pyruvate + CoA (R01196, EC 1.2.7.1). Catalysed by pyruvate-ferredoxin/flavodoxin oxidoreductase: nifJ (ACP59X_11920). Alternatively: Pyruvate + CoA + Oxidized flavodoxin <=> Acetyl-CoA + CO2 + Reduced flavodoxin (R10866, EC 1.2.8.1). Catalysed by pyruvate-ferredoxin/flavodoxin oxidoreductase: nifJ.
(4) Enzyme N6-(dihydrolipoyl)lysine => Enzyme N6-(lipoyl)lysine. Enzyme N6-(dihydrolipoyl)lysine + NAD+ <=> Enzyme N6-(lipoyl)lysine + NADH + H+ (R07618, EC 1.8.1.4). Catalysed by dihydrolipoyl dehydrogenase: lpdA.

## Further reactions
* N-Acetyl-L-glutamate => N-Acetyl-L-glutamate 5-phosphate. ATP + N-Acetyl-L-glutamate <=> ADP + N-Acetyl-L-glutamate 5-phosphate (R02649, EC 2.7.2.8). Catalysed by acetylglutamate kinase: argB (ACP59X_20880).
* N-Acetyl-L-glutamate 5-phosphate => N-Acetyl-L-glutamate 5-semialdehyde. N-Acetyl-L-glutamate 5-semialdehyde + Orthophosphate + NADP+ <=> N-Acetyl-L-glutamate 5-phosphate + NADPH + H+ (R03443, EC 1.2.1.38). Catalysed by N-acetyl-gamma-glutamyl-phosphate reductase: argC (ACP59X_03125).
* (R)-2-Methylmalate => 2-Methylmaleate. (R)-2-Methylmalate <=> 2-Methylmaleate + H2O (R03896, EC 4.2.1.35). Catalysed by 3-isopropylmalate/(R)-2-methylmalate dehydratase large subunit: leuC.
* 2-Methylmaleate => D-erythro-3-Methylmalate. 2-Methylmaleate + H2O <=> D-erythro-3-Methylmalate (R03898, EC 4.2.1.35). Catalysed by 3-isopropylmalate/(R)-2-methylmalate dehydratase large subunit: leuC.
* D-erythro-3-Methylmalate => 2-Oxobutanoate. 2-Oxobutanoate + CO2 + NADH + H+ <=> D-erythro-3-Methylmalate + NAD+ (R00994, EC 1.1.1.85). Catalysed by 3-isopropylmalate dehydrogenase: leuB.
* 2-Oxoglutarate => Succinyl-CoA. 2-Oxoglutarate + CoA + NAD+ <=> Succinyl-CoA + CO2 + NADH + H+ (R08549, EC 1.2.1.105). Catalysed by dihydrolipoyl dehydrogenase: lpdA.
* 2-Oxoadipate => Glutaryl-CoA. 2-Oxoadipate + CoA + NAD+ <=> Glutaryl-CoA + CO2 + NADH + H+ (R01933, EC 1.2.1.-). Catalysed by dihydrolipoyl dehydrogenase: lpdA.
* 3-Methyl-2-oxobutanoic acid => 2-Methylpropanoyl-CoA. 3-Methyl-2-oxobutanoic acid + CoA + NAD+ <=> 2-Methylpropanoyl-CoA + CO2 + NADH + H+ (R01210, EC 1.2.1.25). Catalysed by dihydrolipoyl dehydrogenase: lpdA.
* 2-Oxobutanoate <=> (S)-2-Aminobutanoate. (S)-2-Aminobutanoate + 2-Oxoglutarate <=> 2-Oxobutanoate + L-Glutamate (R10991, EC 2.6.1.42). Catalysed by branched-chain amino acid aminotransferase: ACP59X_11540.
* (S)-3-Methyl-2-oxopentanoic acid => (S)-2-Methylbutanoyl-CoA. (S)-3-Methyl-2-oxopentanoic acid + CoA + NAD+ <=> (S)-2-Methylbutanoyl-CoA + CO2 + NADH + H+ (R03171, EC 1.2.1.25). Catalysed by dihydrolipoyl dehydrogenase: lpdA.
* alpha-Isopropylmalate => (2R,3S)-3-Isopropylmalate. (2R,3S)-3-Isopropylmalate <=> alpha-Isopropylmalate (R10170, EC 4.2.1.33). Catalysed by 3-isopropylmalate/(R)-2-methylmalate dehydratase large subunit: leuC.
* (2R,3S)-3-Isopropylmalate => 4-Methyl-2-oxopentanoate. (2R,3S)-3-Isopropylmalate + NAD+ <=> 4-Methyl-2-oxopentanoate + CO2 + NADH + H+ (R10052, EC 1.1.1.85). Catalysed by 3-isopropylmalate dehydrogenase: leuB.
* 4-Methyl-2-oxopentanoate <=> L-Leucine. L-Leucine + 2-Oxoglutarate <=> 4-Methyl-2-oxopentanoate + L-Glutamate (R01090, EC 2.6.1.42). Catalysed by branched-chain amino acid aminotransferase: ACP59X_11540.
* 4-Methyl-2-oxopentanoate => 3-Methylbutanoyl-CoA. 4-Methyl-2-oxopentanoate + CoA + NAD+ <=> 3-Methylbutanoyl-CoA + CO2 + NADH + H+ (R01651, EC 1.2.1.25). Catalysed by dihydrolipoyl dehydrogenase: lpdA.
* 2-(2'-Methylthio)ethylmalic acid <=> 3-(2'-Methylthio)ethylmalic acid (R08620, EC 4.2.1.170). Catalysed by 3-isopropylmalate/(R)-2-methylmalate dehydratase large subunit: leuC.
* Links 2-Oxo-5-methylthiopentanoic acid and Homomethionine. 2-Oxo-5-methylthiopentanoic acid + L-Amino acid <=> Homomethionine + 2-Oxo acid (R08622, EC 2.6.1.-). Catalysed by branched-chain amino acid aminotransferase: ACP59X_11540.
* 2-(3'-Methylthio)propylmalic acid <=> 3-(3'-Methylthio)propylmalic acid (R08624, EC 4.2.1.170). Catalysed by 3-isopropylmalate/(R)-2-methylmalate dehydratase large subunit: leuC.
* Links 2-Oxo-6-methylthiohexanoic acid and Dihomomethionine. 2-Oxo-6-methylthiohexanoic acid + L-Amino acid <=> Dihomomethionine + 2-Oxo acid (R08626, EC 2.6.1.-). Catalysed by branched-chain amino acid aminotransferase: ACP59X_11540.
* 2-(4'-Methylthio)butylmalic acid <=> 3-(4'-Methylthio)butylmalic acid (R08628, EC 4.2.1.170). Catalysed by 3-isopropylmalate/(R)-2-methylmalate dehydratase large subunit: leuC.
* 2-(5'-Methylthio)pentylmalic acid <=> 3-(5'-Methylthio)pentylmalic acid (R08634, EC 4.2.1.170). Catalysed by 3-isopropylmalate/(R)-2-methylmalate dehydratase large subunit: leuC.
* 2-(6'-Methylthio)hexylmalic acid <=> 3-(6'-Methylthio)hexylmalic acid (R08641, EC 4.2.1.170). Catalysed by 3-isopropylmalate/(R)-2-methylmalate dehydratase large subunit: leuC.
* 2-(7'-Methylthio)heptylmalic acid <=> 3-(7'-Methylthio)heptylmalic acid (R08645, EC 4.2.1.170). Catalysed by 3-isopropylmalate/(R)-2-methylmalate dehydratase large subunit: leuC.

## Modules complete in this genome
* Valine/isoleucine biosynthesis, pyruvate => valine / 2-oxobutanoate => isoleucine (M00019)
* Citrate cycle, first carbon oxidation, oxaloacetate => 2-oxoglutarate (M00010)
* Leucine biosynthesis, 2-oxoisovalerate => 2-oxoisocaproate (M00432)
* Pyruvate oxidation, pyruvate => acetyl-CoA (M00307)
